One subsystem of SRR22360832_bin.28 (ParkinsonLab/Chicken_microbiome), a genome-scale metabolic model of an organism or community that the file does not name: 3 reactions and 2 genes.

1. UDPglucose 4-epimerase, EC 5.1.3.2
   UDP-glucose <-> UDP-galactose  (cytosol)
   Genes: k141_156856_26440_25430

2. UDP-N-acetyl-D-glucosamine 4-epimerase, EC 5.1.3.7
   UDP-N-acetylglucosamine <-> UDP-N-acetyl-D-galactosamine  (cytosol)
   Genes: k141_156856_26440_25436

3. dTDPglucose 4-epimerase, EC 5.1.3.2
   dTDPglucose <-> dTDP-galactose  (cytosol)
   Genes: k141_156856_26440_25430

Subsystem: UDP-alpha-D-galactose biosynthesis